inosine-5'-phosphatebiosynthesisII, inosine-5'-phosphatebiosynthesisI in an organism or community that the file does not name
Subsystem of PlantCoreMetabolism v2.0.0 (cropsinsilico/tissue-specific-FBA-models), a genome-scale metabolic model of an organism or community that the file does not name. It holds 4 reactions.

- 0.1 aATP + L-ASPARTATE + 0.88 PHOSPHORIBOSYL-CARBOXY-AMINOIMIDAZOLE + 0.9 ATP + 0.12 aPHOSPHORIBOSYL-CARBOXY-AMINOIMIDAZOLE → P-RIBOSYL-4-SUCCCARB-AMINOIMIDAZOLE + 0.2 aADP + Pi + 0.8 ADP + 1.02 H+ in the plastid. SAICARSYN-RXN:Phosphoribosylaminoimidazole-succinocarboxamide synthetase (EC 6.3.2.6), no gene assigned.
- P-RIBOSYL-4-SUCCCARB-AMINOIMIDAZOLE → Fumarate + AICAR in the plastid. AICARSYN-RXN:Adenylosuccinate lyase (EC 4.3.2.2), no gene assigned.
- 10-FORMYL-THF + AICAR → Tetrahydrofolate + PHOSPHORIBOSYL-FORMAMIDO-CARBOXAMIDE in the plastid. AICARTRANSFORM-RXN:Phosphoribosylaminoimidazolecarboxamide formyltransferase (EC 2.1.2.3), no gene assigned.
- PHOSPHORIBOSYL-FORMAMIDO-CARBOXAMIDE → H2O + IMP in the plastid. IMPCYCLOHYDROLASE-RXN:NIL (EC 3.5.4.10), no gene assigned.